Skeletal Muscle ['T1(81398)'] (ACabbia/tissueModels-distance): Steroid biosynthesis
Organism: an organism or community that the file does not name
6 reactions and 7 genes.
The model file names no subsystems; reactions are grouped by the subsystem or pathway that their identifiers have in BiGG, VMH, KEGG or MetaCyc, so a group may be only a fragment of its pathway.

1. C-14 sterol reductase (C14STRr)
   4,4-dimethyl-5alpha-cholesta-8,14,24-trien-3beta-ol + H+ + NADPH(4-) -> 14-demethyllanosterol + NADP(3-)  (endoplasmic reticulum)
   Genes: HGNC:11863

2. lanosterol synthase (LNSTLSr), EC 5.4.99.7
   (S)-2,3-epoxysqualene -> lanosterol  (endoplasmic reticulum)
   Genes: HGNC:6708

3. mevalonate kinase (atp) (MEVK1x), EC 2.7.1.36
   ATP(4-) + (R)-mevalonate -> (R)-5-phosphonatomevalonate(3-) + ADP(3-) + H+  (peroxisome)
   Genes: HGNC:7530

4. phosphomevalonate kinase (PMEVKx), EC 2.7.4.2
   (R)-5-phosphonatomevalonate(3-) + ATP(4-) -> (R)-5-diphosphomevalonic acid + ADP(3-)  (peroxisome)
   Genes: HGNC:9141

5. diphosphomevalonate decarboxylase (DPMVDx), EC 4.1.1.33
   (R)-5-diphosphomevalonic acid + ATP(4-) -> ADP(3-) + CO2 + isopentenyl diphosphate(3-) + phosphate  (peroxisome)
   Genes: HGNC:7529

6. isopentenyl-diphosphate D-isomerase (IPDDIx), EC 5.3.3.2
   isopentenyl diphosphate(3-) <-> prenyl diphosphate(3-)  (peroxisome)
   Genes: HGNC:23487 or HGNC:5387